One subsystem of Model Exported from COBRA Toolbox (davinsaviro/21soilGEMs), a genome-scale metabolic model of an organism or community that the file does not name: 16 reactions and 13 genes.

- UDP-N-acetyl-alpha-D-glucosamine + Phosphoenolpyruvate <=> Orthophosphate + UDP-N-acetyl-3-(1-carboxyvinyl)-D-glucosamine in the cytoplasm. Phosphoenolpyruvate:UDP-N-acetyl-D-glucosamine 1-carboxyvinyl-transferase, encoded by Cau_ji_chr_1201. Included by getKEGGModelForOrganism (using HMMs)
- NAD+ + UDP-N-acetylmuramate <=> NADH + H+ + UDP-N-acetyl-3-(1-carboxyvinyl)-D-glucosamine in the cytoplasm. UDP-N-acetylmuramate:NADP+ oxidoreductase, encoded by Cau_ji_chr_1088. Included by getKEGGModelForOrganism (using HMMs)
- NADP+ + UDP-N-acetylmuramate <=> NADPH + H+ + UDP-N-acetyl-3-(1-carboxyvinyl)-D-glucosamine in the cytoplasm. UDP-N-acetylmuramate:NADP+ oxidoreductase, encoded by Cau_ji_chr_1088. Included by getKEGGModelForOrganism (using HMMs)
- ATP + 2 D-Alanine <=> ADP + Orthophosphate + D-Alanyl-D-alanine in the cytoplasm. D-alanine:D-alanine ligase (ADP-forming), encoded by Cau_ji_chr_1090. Included by getKEGGModelForOrganism (using HMMs)
- ATP + D-Alanyl-D-alanine + UDP-N-acetylmuramoyl-L-alanyl-gamma-D-glutamyl-L-lysine <=> ADP + Orthophosphate + UDPMurNAc(oyl-L-Ala-D-gamma-Glu-L-Lys-D-Ala-D-Ala) in the cytoplasm. UDP-N-acetylmuramoyl-L-alanyl-D-glutamyl-L-lysine:alanyl-D-alanine ligase (ADP-forming), encoded by Cau_ji_pla_0417 or Cau_ji_chr_2147 or Cau_ji_chr_1080. Included by getKEGGModelForOrganism (using HMMs)
- UDPMurNAc(oyl-L-Ala-D-gamma-Glu-L-Lys-D-Ala-D-Ala) + di-trans,poly-cis-Undecaprenyl phosphate <=> UMP + MurAc(oyl-L-Ala-D-gamma-Glu-L-Lys-D-Ala-D-Ala)-diphospho-undecaprenol in the cytoplasm. UDPMurAc(oyl-L-Ala-D-gamma-Glu-L-Lys-D-Ala-D-Ala):undecaprenyl-phosphate phospho-N-acetylmuramoyl-pentapeptide-transferase, encoded by Cau_ji_chr_1081. Included by getKEGGModelForOrganism (using HMMs)
- UDP-N-acetyl-alpha-D-glucosamine + MurAc(oyl-L-Ala-D-gamma-Glu-L-Lys-D-Ala-D-Ala)-diphospho-undecaprenol <=> UDP + Undecaprenyl-diphospho-N-acetylmuramoyl-(N-acetylglucosamine)-L-alanyl-gamma-D-glutamyl-L-lysyl-D-alanyl-D-alanine in the cytoplasm. UDP-N-acetyl-D-glucosamine:N-acetyl-alpha-D-muramyl(oyl-L-Ala-gamma-D-Glu-L-Lys-D-Ala-D-Ala)-diphosphoundecaprenol 4-beta-N-acetylglucosaminlytransferase, encoded by Cau_ji_chr_1084. Included by getKEGGModelForOrganism (using HMMs)
- ATP + D-Alanyl-D-alanine + UDP-N-acetylmuramoyl-L-alanyl-gamma-D-glutamyl-meso-2,6-diaminopimelate <=> ADP + Orthophosphate + UDP-N-acetylmuramoyl-L-alanyl-D-glutamyl-6-carboxy-L-lysyl-D-alanyl-D-alanine in the cytoplasm. UDP-N-acetylmuramoyl-L-alanyl-D-glutamyl-meso-2,6-diaminoheptanedioate:D-alanyl-D-alanine ligase(ADP-forming), encoded by Cau_ji_pla_0417 or Cau_ji_chr_2147 or Cau_ji_chr_1080 or Cau_ji_chr_1079. Included by getKEGGModelForOrganism (using HMMs)
- UDP-N-acetylmuramoyl-L-alanyl-D-glutamyl-6-carboxy-L-lysyl-D-alanyl-D-alanine + di-trans,poly-cis-Undecaprenyl phosphate => UMP + Undecaprenyl-diphospho-N-acetylmuramoyl-L-alanyl-D-glutamyl-meso-2,6-diaminopimeloyl-D-alanyl-D-alanine in the cytoplasm. UDP-N-acetylmuramoyl-L-alanyl-gamma-D-glutamyl-meso-2,6-diaminopimeloyl-D-alanyl-D-alanine:undecaprenyl-phosphate phospho-N-acetylmuramoyl-pentapeptide-transferase, encoded by Cau_ji_chr_1081. Included by getKEGGModelForOrganism (using HMMs)
- UDP-N-acetyl-alpha-D-glucosamine + Undecaprenyl-diphospho-N-acetylmuramoyl-L-alanyl-D-glutamyl-meso-2,6-diaminopimeloyl-D-alanyl-D-alanine => UDP + Undecaprenyl-diphospho-N-acetylmuramoyl-(N-acetylglucosamine)-L-alanyl-D-glutamyl-meso-2,6-diaminopimeloyl-D-alanyl-D-alanine in the cytoplasm. UDP-N-acetyl-D-glucosamine:undecaprenyl-diphospho-N-acetylmuramoyl-L-alanyl-gamma-D-glutamyl-meso-2,6-diaminopimeloyl-D-alanyl-D-alanine 4-beta-N-acetylglucosaminlytransferase, encoded by Cau_ji_chr_1084. Included by getKEGGModelForOrganism (using HMMs)
- ATP + L-Alanine + UDP-N-acetylmuramate <=> ADP + Orthophosphate + UDP-N-acetylmuramoyl-L-alanine in the cytoplasm. UDP-N-acetylmuramate:L-alanine ligase (ADP-forming), encoded by Cau_ji_chr_1087. Included by getKEGGModelForOrganism (using HMMs)
- ATP + D-Glutamate + UDP-N-acetylmuramoyl-L-alanine <=> ADP + Orthophosphate + UDP-N-acetylmuramoyl-L-alanyl-D-glutamate in the cytoplasm. UDP-N-acetylmuramoyl-L-alanine:D-glutamate ligase(ADP-forming), encoded by Cau_ji_chr_1082. Included by getKEGGModelForOrganism (using HMMs)
- ATP + L-Lysine + UDP-N-acetylmuramoyl-L-alanyl-D-glutamate <=> ADP + Orthophosphate + UDP-N-acetylmuramoyl-L-alanyl-gamma-D-glutamyl-L-lysine in the cytoplasm. UDP-N-acetylmuramoyl-L-alanyl-D-glutamate:L-lysine gamma-ligase (ADP-forming);, encoded by Cau_ji_chr_1079. Included by getKEGGModelForOrganism (using HMMs)
- ATP + meso-2,6-Diaminoheptanedioate + UDP-N-acetylmuramoyl-L-alanyl-D-glutamate <=> ADP + Orthophosphate + UDP-N-acetylmuramoyl-L-alanyl-gamma-D-glutamyl-meso-2,6-diaminopimelate in the cytoplasm. UDP-N-acetylmuramoyl-L-alanyl-D-glutamate:(L)-meso-2,6-diaminoheptanedioate gamma-ligase (ADP-forming);, encoded by Cau_ji_chr_1079. Included by getKEGGModelForOrganism (using HMMs)
- 8 Isopentenyl diphosphate + trans,trans-Farnesyl diphosphate <=> 8 Diphosphate + di-trans,poly-cis-Undecaprenyl diphosphate in the cytoplasm. (2E,6E)-farnesyl-diphosphate:isopentenyl-diphosphate cistransferase (adding 8 isopentenyl units), encoded by Cau_ji_chr_2443. Included by getKEGGModelForOrganism (using HMMs)
- H2O + di-trans,poly-cis-Undecaprenyl diphosphate => Orthophosphate + di-trans,poly-cis-Undecaprenyl phosphate in the cytoplasm. undecaprenyl-diphosphate phosphohydrolase, encoded by Cau_ji_chr_4509. Included by getKEGGModelForOrganism (using HMMs)

Genes: Cau_ji_chr_1201, Cau_ji_chr_1090, Cau_ji_chr_1082, Cau_ji_chr_1079, Cau_ji_chr_1088, Cau_ji_chr_1087, Cau_ji_pla_0417, Cau_ji_chr_2147, Cau_ji_chr_1080, Cau_ji_chr_1084, Cau_ji_chr_4509, Cau_ji_chr_1081, Cau_ji_chr_2443

Subsystem: Peptidoglycan biosynthesis